Path2Models BMID000000141628: Reactions with no subsystem (part 3 of 4)
Organism: Corynebacterium diphtheriae (strain HC01)
618 reactions and 305 genes.

- H(+) + S-adenosyl-L-homocysteine + N1-methylguanine37 in tRNA <=> guanine37 in tRNA + S-adenosyl-L-methionine in the intracellular. MNXR57540_i (EC 2.1.1.228), encoded by MetaCyc_GHQ6_1506_MONOMER.
- H(+) + 2-O-methylguanosine2251 in 23S rRNA + S-adenosyl-L-homocysteine <=> guanosine2251 in 23S rRNA + S-adenosyl-L-methionine in the intracellular. MNXR62408_i (EC 2.1.1.185), encoded by MetaCyc_GHQ6_2044_MONOMER.
- H(+) + 2 S-adenosyl-L-homocysteine + precorrin-2(7-) <=> 2 S-adenosyl-L-methionine + uroporphyrinogen III(8-) in the intracellular. MNXR5286_i (EC 2.1.1.107), encoded by MetaCyc_GHQ6_1467_MONOMER.
- H(+) + 2-carboxyl-cerotoyl-CoA <=> hexacosanoyl-CoA + CO(2) in the intracellular. MNXR64061_i (EC 6.4.1.3), encoded by MetaCyc_GHQ6_617_MONOMER or MetaCyc_GHQ6_2137_MONOMER.
- CO(2) + phosphoenolpyruvate + IDP <=> ITP(3-) + oxaloacetate in the intracellular. MNXR62608_i (EC 4.1.1.32), encoded by MetaCyc_GHQ6_1061_MONOMER or MetaCyc_GHQ6_2126_MONOMER.
- oxaloacetate + phosphate <=> bicarbonate + phosphoenolpyruvate in the intracellular. MNXR6776_i (EC 4.1.1.31), encoded by MetaCyc_GHQ6_1061_MONOMER.
- glycine + a [glycine-cleavage complex H protein] N6-lipoyl-L-lysine <=> a [glycine-cleavage complex H protein] N6-aminomethyldihydrolipoyl-L-lysine + CO(2) in the intracellular. MNXR20389_i (EC 1.4.4.2), no gene assigned.
- H(+) + 3-methyl-2-oxobutanoate + an [apo BCAA dehydrogenase E2 protein] N6-lipoyl-L-lysine <=> an [apo BCAA dehydrogenase E2 protein] N6-S-[2-methylpropanoyl]dihydrolipoyl-L-lysine + CO(2) in the intracellular. MNXR61463_i (EC 1.2.4.4), no gene assigned.
- isobutyryl-CoA + an [apo BCAA dehydrogenase E2 protein] N6-dihydrolipoyl-L-lysine <=> an [apo BCAA dehydrogenase E2 protein] N6-S-[2-methylpropanoyl]dihydrolipoyl-L-lysine + CoA in the intracellular. MNXR19382_i (EC 2.3.1.168), no gene assigned.
- CoA + 3-methyl-2-oxobutanoate + NAD(+) <=> NADH(2-) + CO(2) + isobutyryl-CoA in the intracellular. 3-methyl-2-oxobutanoate:NAD+ oxidoreductase (CoA-mehtylpropanoylating) (EC 1.2.1.25), no gene assigned.
- 2 H(+) + 2-Methyl-4-amino-5-hydroxymethylpyrimidine diphosphate + 2-(2-carboxy-4-methylthiazol-5-yl)ethyl phosphate <=> diphosphate(3-) + CO(2) + thiamine(1+) monophosphate(2-) in the intracellular. MNXR62640_i (EC 2.5.1.3), encoded by MetaCyc_GHQ6_33_MONOMER.
- H(+) + a 2(R)-hydroperoxy fatty acid <=> CO(2) + H2O + fatty aldehyde in the intracellular. MNXR63219_i, no gene assigned.
- H2O + fatty aldehyde + NAD(+) <=> 2 H(+) + NADH(2-) + a straight chain 2,3,4-saturated fatty acid in the intracellular. MNXR64148_i (EC 1.2.1.-), no gene assigned.
- diphosphate(3-) + AMP + a straight chain 2,3,4-saturated fatty acyl CoA <=> CoA + ATP + a straight chain 2,3,4-saturated fatty acid in the intracellular. MNXR64149_i (EC 6.2.1.-), encoded by MetaCyc_GHQ6_313_MONOMER or MetaCyc_GHQ6_339_MONOMER or MetaCyc_GHQ6_340_MONOMER or MetaCyc_GHQ6_972_MONOMER or MetaCyc_GHQ6_1700_MONOMER or MetaCyc_GHQ6_2139_MONOMER.
- H(+) + NADH(2-) + acetyl-CoA(4-) + acetaldehyde <=> CoA + acetoin + NAD(+) in the intracellular. acetyl-CoA:acetoin O-acetyltransferase (EC 2.3.1.190), no gene assigned.
- H(+) + NADH(2-) + a [lipoyl-carrier protein] N6-lipoyl-L-lysine <=> a [lipoyl-carrier protein] N6-dihydrolipoyl-L-lysine + NAD(+) in the intracellular. MNXR61473_i (EC 1.8.1.4), encoded by MetaCyc_GHQ6_322_MONOMER.
- H(+) + NADH(2-) + an [apo BCAA dehydrogenase E2 protein] N6-lipoyl-L-lysine <=> an [apo BCAA dehydrogenase E2 protein] N6-dihydrolipoyl-L-lysine + NAD(+) in the intracellular. MNXR22918_i (EC 1.8.1.4), no gene assigned.
- H(+) + NADH(2-) + lipoamide <=> (R)-dihydrolipoamide + NAD(+) in the intracellular. Dihydrolipoamide:NAD+ oxidoreductase (EC 1.8.1.4), encoded by MetaCyc_GHQ6_322_MONOMER.
- H(+) + NADH(2-) + ketone <=> a secondary alcohol + NAD(+) in the intracellular. Secondary_alcohol:NAD+ oxidoreductase (EC 1.1.1.1, 1.1.1.-), encoded by MetaCyc_GHQ6_2063_MONOMER or MetaCyc_GHQ6_2095_MONOMER.
- H(+) + NADH(2-) + propanoyl-CoA <=> CoA + NAD(+) + propanal in the intracellular. MNXR62675_i (EC 1.2.1.-), no gene assigned.
- H(+) + NADH(2-) + 3-methylthiopropanal <=> 3-methylthiopropanol + NAD(+) in the intracellular. MNXR22914_i (EC 1.1.1.1), encoded by MetaCyc_GHQ6_2063_MONOMER.
- H(+) + NADH(2-) + 3-methoxy-4-hydroxyphenylglycolaldehyde <=> 3-methoxy-4-hydroxyphenylglycol + NAD(+) in the intracellular. MNXR21100_i (EC 1.1.1.1), encoded by MetaCyc_GHQ6_2063_MONOMER.
- phytenal: C20H38O + NAD(+) + H2O <=> phytenate: C20H37O2 + NADH(2-) + 2 H(+) in the intracellular. RXN66-479, no gene assigned.
- phytol + NAD(+) <=> phytenal: C20H38O + NADH(2-) + H(+) in the intracellular. RXN66-478, encoded by MetaCyc_GHQ6_2063_MONOMER.
- H(+) + NADH(2-) + 3-methylbutanal <=> isoamylol + NAD(+) in the intracellular. 3-Methylbutanol:NAD(P) oxidoreductase (EC 1.1.1.1, 1.1.1.265), encoded by MetaCyc_GHQ6_2063_MONOMER.
- H(+) + NADH(2-) + 3-indoleglycolaldehyde <=> NAD(+) + indole-3-glycol in the intracellular. MNXR22689_i (EC 1.1.1.1), encoded by MetaCyc_GHQ6_2063_MONOMER.
- H(+) + NADH(2-) + 2-methylbutanal <=> 2-methylbutan-1-ol + NAD(+) in the intracellular. MNXR22908_i (EC 1.1.1.1), encoded by MetaCyc_GHQ6_2063_MONOMER.
- H(+) + NADH(2-) + 5-dehydro-D-gluconate <=> L-idonate + NAD(+) in the intracellular. MNXR21918_i (EC 1.1.1.264, 1.1.1.n8), no gene assigned.
- H(+) + NADPH + 5-dehydro-D-gluconate <=> L-idonate + NADP(+) in the intracellular. MNXR6719_i (EC 1.1.1.128, 1.1.1.264), encoded by MetaCyc_GHQ6_221_MONOMER.
- H(+) + NADPH + a trans dodec-2-enoyl-[acp] <=> NADP(+) + a dodecanoyl-[acp] in the intracellular. MNXR23876_i (EC 1.3.1.39), encoded by MetaCyc_GHQ6_1800_MONOMER.
- H(+) + NADPH + a 3-oxoacyl-[acp] <=> NADP(+) + a (3R)-3-hydroxyacyl-[acyl-carrier protein] in the intracellular. MNXR19616_i (EC 1.1.1.100), encoded by MetaCyc_GHQ6_1800_MONOMER.
- H2O + a trans-2-enoyl-[acyl-carrier protein] <=> a (3R)-3-hydroxyacyl-[acyl-carrier protein] in the intracellular. MNXR19611_i (EC 4.2.1.59), encoded by MetaCyc_GHQ6_1800_MONOMER.
- H(+) + NADPH + a 3-oxo-docosapentaenoyl [acp] <=> NADP(+) + 3R-hydroxy-docosapentaenoyl [acp] in the intracellular. MNXR62742_i (EC 1.1.1.100), no gene assigned.
- H(+) + NADPH + a trans hexadecenoyl-[acp] <=> a palmitoyl-[acp] + NADP(+) in the intracellular. MNXR23883_i (EC 1.3.1.39), no gene assigned.
- H(+) + NADPH + a trans tetradec-2-enoyl-[acp] <=> NADP(+) + a myristoyl-[acp] in the intracellular. MNXR23880_i (EC 1.3.1.39), no gene assigned.
- 3 H(+) + NADP(+) + divinyl protochlorophyllide a <=> NADPH + 131-oxo-magnesium-protoporphyrin IX 13-monomethyl ester in the intracellular. MNXR37828_i (EC 1.14.13.-), no gene assigned.
- 3 H(+) + NADP(+) + 131-oxo-magnesium-protoporphyrin IX 13-monomethyl ester <=> NADPH + 131-hydroxy-magnesium-protoporphyrin IX 13-monomethyl ester in the intracellular. MNXR37827_i (EC 1.14.13.-), no gene assigned.
- H2O + NADPH + magnesium-protoporphyrin IX 13-monomethyl ester <=> 3 H(+) + NADP(+) + 131-hydroxy-magnesium-protoporphyrin IX 13-monomethyl ester in the intracellular. MNXR52397_i (EC 1.14.13.-), no gene assigned.
- H(+) + NADPH + an acetoacetyl-[acp] <=> NADP(+) + a (R)-3-hydroxybutanoyl-[acp] in the intracellular. MNXR23861_i (EC 1.1.1.100), encoded by MetaCyc_GHQ6_1800_MONOMER.
- H2O + a crotonyl-[acp] <=> a (R)-3-hydroxybutanoyl-[acp] in the intracellular. MNXR20006_i (EC 4.2.1.59), no gene assigned.
- H(+) + NADPH + 5-dehydro-D-gluconate <=> D-gluconate + NADP(+) in the intracellular. D-Gluconate:NADP+ 5-oxidoreductase (EC 1.1.1.69), encoded by MetaCyc_GHQ6_222_MONOMER.
- H(+) + mycothione + NADPH <=> NADP(+) + 2 mycothiol in the intracellular. mycothiol:NADP+ oxidoreductase (EC 1.8.1.15), encoded by MetaCyc_GHQ6_1476_MONOMER.
- mycothione + 2 H2O <=> hydrogen peroxide + 2 mycothiol in the intracellular. MNXR24554_i, no gene assigned.
- formaldehyde + mycothiol <=> S-(hydroxymethyl)mycothiol in the intracellular. MNXR22760_i (EC 1.1.1.306), no gene assigned.
- a quinone + NADPH <=> NADP(+) + semiquinone in the intracellular. NADPH2:quinone oxidoreductase (EC 1.6.5.5), encoded by MetaCyc_GHQ6_183_MONOMER.
- H(+) + N-acetyl-L-2-aminoadipate 6-phosphate + NADPH <=> N-acetyl-L-2-aminoadipate semialdehyde + NADP(+) + phosphate in the intracellular. MNXR22677_i, encoded by MetaCyc_GHQ6_1125_MONOMER.
- H(+) + 2 reduced ferredoxin + NADP(+) <=> 2 oxidized ferredoxin + NADPH in the intracellular. Ferredoxin:NADP+ oxidoreductase (EC 1.18.1.2), encoded by MetaCyc_GHQ6_2008_MONOMER.
- (4S)-4-hydroxy-2,3,4,5-tetrahydro-(2S)-dipicolinate + NADPH + H(+) <=> (S)-2,3,4,5-tetrahydrodipicolinate(2-) + NADP(+) + H2O in the intracellular. RXN-14014, encoded by MetaCyc_GHQ6_1449_MONOMER.
- H(+) + NADH(2-) + (5-hydroxyindol-3-yl)acetaldehyde <=> NAD(+) + 5-hydroxytryptophol in the intracellular. MNXR21032_i (EC 1.1.1.1), encoded by MetaCyc_GHQ6_2063_MONOMER.
- 2 H(+) + NADH(2-) + urate <=> 9H-xanthine + H2O + NAD(+) in the intracellular. MNXR26379_i (EC 1.17.1.4), no gene assigned.
- NADH(2-) + H2O <=> (6S)-6beta-hydroxy-1,4,5,6-tetrahydronicotinamide adenine dinucleotide in the intracellular. MNXR22348_i, no gene assigned.
- NADH(2-) + H2O <=> (6R)-6beta-hydroxy-1,4,5,6-tetrahydronicotinamide adenine dinucleotide in the intracellular. MNXR22349_i, no gene assigned.
- phytenate: C20H37O2 + ATP + CoA <=> phytenoyl-CoA: C41H68N7O17P3S + AMP + diphosphate(3-) in the intracellular. RXN66-480, encoded by MetaCyc_GHQ6_313_MONOMER or MetaCyc_GHQ6_339_MONOMER or MetaCyc_GHQ6_340_MONOMER or MetaCyc_GHQ6_972_MONOMER or MetaCyc_GHQ6_1700_MONOMER or MetaCyc_GHQ6_2139_MONOMER.
- ATP + a tRNA precursor + 2 CTP(3-) <=> 3 diphosphate(3-) + a tRNA containing a 3' CCA end in the intracellular. MNXR24844_i (EC 2.7.7.72), encoded by MetaCyc_GHQ6_2309_MONOMER.
- diphosphate(3-) + RNA <=> RNA + ribonucleoside triphosphate in the intracellular. MNXR14612_i (EC 2.7.7.48, 2.7.7.6), encoded by MetaCyc_GHQ6_402_MONOMER or MetaCyc_GHQ6_403_MONOMER or MetaCyc_GHQ6_505_MONOMER or MetaCyc_GHQ6_772_MONOMER.
- RNA + ribonucleoside diphosphate <=> RNA + phosphate in the intracellular. MNXR17217_i (EC 2.7.7.56, 2.7.7.8), encoded by MetaCyc_GHQ6_1806_MONOMER or MetaCyc_GHQ6_2309_MONOMER or MetaCyc_GHQ6_1450_MONOMER.
- RNA + H2O <=> a 3' phosphooligonucleotide + nucleoside 3'-phosphate in the intracellular. MNXR61660_i (EC 3.1.27.1, 3.1.27.5), encoded by MetaCyc_GHQ6_1677_MONOMER.
- H(+) + ATP + ribonucleoside diphosphate <=> ribonucleoside triphosphate + ADP in the intracellular. ATP:nucleoside-diphosphate phosphotransferase (EC 2.7.4.6), encoded by MetaCyc_GHQ6_1757_MONOMER.
- 2 Geranylgeranyl diphosphate <=> 2 diphosphate(3-) + all-trans-phytoene in the intracellular. geranylgeranyl-diphosphate:geranylgeranyl-diphosphate geranylgeranyltransferase (EC 2.5.1.-, 2.5.1.99), encoded by MetaCyc_GHQ6_1827_MONOMER.
- a biotinylated [BCCP monomer] + diphosphate(3-) + AMP <=> a [biotin-carboxyl-carrier protein monomer] + ATP + biotin in the intracellular. MNXR20176_i (EC 6.3.4.15), encoded by MetaCyc_GHQ6_618_MONOMER.
- diphosphate(3-) + AMP + [propionyl-CoA:carbon-dioxide ligase (ADP-forming)] <=> apo-[propionyl-CoA:carbon-dioxide ligase (ADP-forming)] + ATP + biotin in the intracellular. Biotin:apo-[propionyl-CoA:carbon-dioxide ligase (ADP-forming)] (EC 6.3.4.10), encoded by MetaCyc_GHQ6_618_MONOMER.
- ATP + biotin + a calmodulin L-lysine <=> diphosphate(3-) + AMP + [3-methylcrotonoyl-CoA:carbon-dioxide ligase(ADP-forming)] in the intracellular. Biotin:apo[methylmalonyl-CoA:pyruvate carboxyltransferase] ligase (AMP-forming) (EC 6.3.4.11, 6.3.4.9), encoded by MetaCyc_GHQ6_618_MONOMER.
- diphosphate(3-) + AMP + [methylmalonyl-CoA:pyruvate carboxytransferase] <=> a apo-[methylmalonyl-CoA:pyruvate carboxytransferase] + ATP + biotin in the intracellular. MNXR20058_i (EC 6.3.4.9), encoded by MetaCyc_GHQ6_618_MONOMER.
- H(+) + MoO2-molybdopterin cofactor + GTP <=> diphosphate(3-) + Mo(VI)-molybdopterin guanine dinucleotide in the intracellular. MNXR63860_i (EC 2.7.7.77), encoded by MetaCyc_GHQ6_463_MONOMER.
- diphosphate(3-) + (Z)-15-tetracosenoyl-CoA + AMP <=> CoA + ATP + nervonate in the intracellular. MNXR55353_i (EC 6.2.1.3), encoded by MetaCyc_GHQ6_313_MONOMER or MetaCyc_GHQ6_339_MONOMER or MetaCyc_GHQ6_340_MONOMER or MetaCyc_GHQ6_972_MONOMER or MetaCyc_GHQ6_1700_MONOMER or MetaCyc_GHQ6_2139_MONOMER.
- pristanate + CoA + ATP <=> pristanoyl-CoA + diphosphate(3-) + AMP in the intracellular. RXN66-484, encoded by MetaCyc_GHQ6_313_MONOMER or MetaCyc_GHQ6_339_MONOMER or MetaCyc_GHQ6_340_MONOMER or MetaCyc_GHQ6_972_MONOMER or MetaCyc_GHQ6_1700_MONOMER or MetaCyc_GHQ6_2139_MONOMER.
- caprate + CoA + ATP <=> diphosphate(3-) + AMP + decanoyl-CoA in the intracellular. MNXR1994_i (EC 6.2.1.3), encoded by MetaCyc_GHQ6_313_MONOMER or MetaCyc_GHQ6_339_MONOMER or MetaCyc_GHQ6_340_MONOMER or MetaCyc_GHQ6_972_MONOMER or MetaCyc_GHQ6_1700_MONOMER or MetaCyc_GHQ6_2139_MONOMER.
- diphosphate(3-) + AMP + oleoyl-CoA(4-) <=> CoA + ATP + oleate in the intracellular. MNXR2010_i (EC 6.2.1.3), encoded by MetaCyc_GHQ6_313_MONOMER or MetaCyc_GHQ6_339_MONOMER or MetaCyc_GHQ6_340_MONOMER or MetaCyc_GHQ6_972_MONOMER or MetaCyc_GHQ6_1700_MONOMER or MetaCyc_GHQ6_2139_MONOMER.
- diphosphate(3-) + AMP + eicosapentaenoyl-CoA <=> CoA + all-cis-5,8,11,14,17-icosapentaenoate + ATP in the intracellular. MNXR62726_i (EC 6.2.1.3), encoded by MetaCyc_GHQ6_313_MONOMER or MetaCyc_GHQ6_339_MONOMER or MetaCyc_GHQ6_340_MONOMER or MetaCyc_GHQ6_972_MONOMER or MetaCyc_GHQ6_1700_MONOMER or MetaCyc_GHQ6_2139_MONOMER.
- 2 H(+) + 3-oxocholest-4-en-26-oate + CoA + ATP <=> diphosphate(3-) + AMP + 3-oxocholest-4-en-26-oyl-CoA in the intracellular. MNXR62670_i (EC 6.2.1.3), encoded by MetaCyc_GHQ6_313_MONOMER or MetaCyc_GHQ6_339_MONOMER or MetaCyc_GHQ6_340_MONOMER or MetaCyc_GHQ6_972_MONOMER or MetaCyc_GHQ6_1700_MONOMER or MetaCyc_GHQ6_2139_MONOMER.
- diphosphate(3-) + AMP + α-linolenoyl-CoA <=> CoA + ATP + alpha-linolenate in the intracellular. MNXR55347_i (EC 6.2.1.3), encoded by MetaCyc_GHQ6_313_MONOMER or MetaCyc_GHQ6_339_MONOMER or MetaCyc_GHQ6_340_MONOMER or MetaCyc_GHQ6_972_MONOMER or MetaCyc_GHQ6_1700_MONOMER or MetaCyc_GHQ6_2139_MONOMER.
- diphosphate(3-) + AMP + 3-[(3aS,4S,7aS)-7a-methyl-1,5-dioxo-octahydro-1H-inden-4-yl]propanoyl-CoA <=> CoA + ATP + 9,17-dioxo-1,2,3,4,10,19-hexanorandrostan-5-oate in the intracellular. MNXR22341_i (EC 6.2.1.3), encoded by MetaCyc_GHQ6_313_MONOMER or MetaCyc_GHQ6_339_MONOMER or MetaCyc_GHQ6_340_MONOMER or MetaCyc_GHQ6_972_MONOMER or MetaCyc_GHQ6_1700_MONOMER or MetaCyc_GHQ6_2139_MONOMER.
- diphosphate(3-) + AMP + a 3-methyl-branched 2,3,4-saturated fatty acyl-CoA <=> CoA + ATP + a 3-methyl-branched 2,3,4-saturated fatty acid in the intracellular. MNXR64141_i (EC 6.2.1.-), encoded by MetaCyc_GHQ6_313_MONOMER or MetaCyc_GHQ6_339_MONOMER or MetaCyc_GHQ6_340_MONOMER or MetaCyc_GHQ6_972_MONOMER or MetaCyc_GHQ6_1700_MONOMER or MetaCyc_GHQ6_2139_MONOMER.
- diphosphate(3-) + AMP + linoleoyl-CoA(4-) <=> CoA + linoleate + ATP in the intracellular. MNXR2015_i (EC 6.2.1.3), encoded by MetaCyc_GHQ6_313_MONOMER or MetaCyc_GHQ6_339_MONOMER or MetaCyc_GHQ6_340_MONOMER or MetaCyc_GHQ6_972_MONOMER or MetaCyc_GHQ6_1700_MONOMER or MetaCyc_GHQ6_2139_MONOMER.
- a 2-methyl branched 2,3,4-saturated fatty acid: + CoA + ATP <=> a 2-methyl branched 2,3,4-saturated fatty acyl-CoA: + diphosphate(3-) + AMP in the intracellular. RXN66-483, encoded by MetaCyc_GHQ6_313_MONOMER or MetaCyc_GHQ6_339_MONOMER or MetaCyc_GHQ6_340_MONOMER or MetaCyc_GHQ6_972_MONOMER or MetaCyc_GHQ6_1700_MONOMER or MetaCyc_GHQ6_2139_MONOMER.
- diphosphate(3-) + AMP + octanoyl-CoA(4-) <=> CoA + ATP + octanoate in the intracellular. MNXR2041_i (EC 6.2.1.2, 6.2.1.3), encoded by MetaCyc_GHQ6_313_MONOMER or MetaCyc_GHQ6_339_MONOMER or MetaCyc_GHQ6_340_MONOMER or MetaCyc_GHQ6_972_MONOMER or MetaCyc_GHQ6_1700_MONOMER or MetaCyc_GHQ6_2139_MONOMER.
- H(+) + diphosphate(3-) + GTP <=> H(+) + guanosine 3'-diphosphate 5'-triphosphate + H2O in the intracellular. MNXR63945_i (EC 3.1.7.2), encoded by MetaCyc_GHQ6_1326_MONOMER.
- 2'-deoxyribonucleoside triphosphate + DNA <=> diphosphate(3-) + DNA in the intracellular. Deoxynucleoside triphosphate:DNA deoxynucleotidyltransferase (EC 2.7.7.31, 2.7.7.49, 2.7.7.7), encoded by MetaCyc_GHQ6_2_MONOMER or MetaCyc_GHQ6_226_MONOMER or MetaCyc_GHQ6_231_MONOMER or MetaCyc_GHQ6_302_MONOMER or MetaCyc_GHQ6_1011_MONOMER or MetaCyc_GHQ6_1104_MONOMER or MetaCyc_GHQ6_1547_MONOMER or MetaCyc_GHQ6_1555_MONOMER or MetaCyc_GHQ6_1563_MONOMER or MetaCyc_GHQ6_1743_MONOMER or MetaCyc_GHQ6_2111_MONOMER.
- DNA <=> a nucleoside monophosphate in the intracellular. MNXR37948_i (EC 3.1.11.-), encoded by MetaCyc_GHQ6_1563_MONOMER.
- a tRNA precursor with a short 3' extension <=> an uncharged tRNA + a nucleoside monophosphate in the intracellular. MNXR38002_i (EC 3.1.13.5), encoded by MetaCyc_GHQ6_1380_MONOMER.
- a tRNA precursor with a 5' extension <=> a single-stranded RNA + an uncharged tRNA in the intracellular. MNXR24308_i (EC 3.1.26.5), encoded by MetaCyc_GHQ6_1677_MONOMER or MetaCyc_GHQ6_2321_MONOMER.
- a tRNA precursor with a 5' extension and a short 3' extension <=> a single-stranded RNA + a tRNA precursor with a short 3' extension in the intracellular. MNXR19665_i (EC 3.1.26.5), encoded by MetaCyc_GHQ6_1677_MONOMER or MetaCyc_GHQ6_2321_MONOMER.
- RNase E degradation substrate mRNA <=> a single-stranded RNA in the intracellular. MNXR19661_i (EC 3.1.26.12), encoded by MetaCyc_GHQ6_1677_MONOMER or MetaCyc_GHQ6_1756_MONOMER.
- RNase E mRNA processing substrate <=> RNase E processing product mRNA + a single-stranded RNA in the intracellular. MNXR24321_i (EC 3.1.26.12), encoded by MetaCyc_GHQ6_1677_MONOMER or MetaCyc_GHQ6_1756_MONOMER.
- 5S rRNA + 2 a single-stranded RNA <=> 9S rRNA in the intracellular. MNXR24322_i (EC 3.1.26.12), encoded by MetaCyc_GHQ6_1677_MONOMER or MetaCyc_GHQ6_1756_MONOMER.
- RNase G degradation substrate mRNA <=> 2 a single-stranded RNA in the intracellular. MNXR24323_i (EC 3.1.26.12), encoded by MetaCyc_GHQ6_1677_MONOMER or MetaCyc_GHQ6_1756_MONOMER.
- RNase III mRNA processing substrate <=> RNase III processing product mRNA + 2 a single-stranded RNA in the intracellular. MNXR19663_i (EC 3.1.26.3), encoded by MetaCyc_GHQ6_1519_MONOMER or MetaCyc_GHQ6_1677_MONOMER.
- ribonucleoside diphosphate + an uncharged tRNA <=> a tRNA precursor with a short 3' extension + phosphate in the intracellular. MNXR38000_i (EC 2.7.7.56), encoded by MetaCyc_GHQ6_1806_MONOMER or MetaCyc_GHQ6_2309_MONOMER.
- a nucleoside monophosphate + polynucleotide <=> a tRNA precursor in the intracellular. MNXR61640_i (EC 3.1.13.5), encoded by MetaCyc_GHQ6_1380_MONOMER.
- a tRNA precursor with a 5' extension and a short 3' extension <=> a tRNA precursor with a 5' extension + a nucleoside monophosphate in the intracellular. MNXR38001_i (EC 3.1.13.5), encoded by MetaCyc_GHQ6_1380_MONOMER.
- ribonucleoside diphosphate + a tRNA precursor with a 5' extension <=> a tRNA precursor with a 5' extension and a short 3' extension + phosphate in the intracellular. MNXR37999_i (EC 2.7.7.56), encoded by MetaCyc_GHQ6_1806_MONOMER or MetaCyc_GHQ6_2309_MONOMER.
- a polycistronic tRNA precursor <=> a tRNA precursor with a 5' extension and a short 3' extension + a polycistronic tRNA precursor in the intracellular. MNXR24313_i (EC 3.1.26.12), encoded by MetaCyc_GHQ6_1677_MONOMER or MetaCyc_GHQ6_1756_MONOMER.
- a tRNA precursor with a 5' extension and a long 3' trailer <=> a tRNA precursor with a 5' extension and a short 3' extension + a nucleoside monophosphate in the intracellular. MNXR37998_i (EC 3.1.13.1), encoded by MetaCyc_GHQ6_1677_MONOMER.
- H2O + single-stranded DNA <=> a single-stranded oligodeoxyribonucleotide + a nucleoside monophosphate in the intracellular. MNXR61637_i (EC 3.1.11.6), encoded by MetaCyc_GHQ6_872_MONOMER or MetaCyc_GHQ6_873_MONOMER.
- H2O + oligonucleotide <=> a nucleoside monophosphate in the intracellular. MNXR61639_i (EC 3.1.13.3), encoded by MetaCyc_GHQ6_1788_MONOMER.
- a tRNA precursor with a 5' extension and a long 3' trailer <=> a tRNA precursor with a 5' extension + a nucleoside monophosphate in the intracellular. MNXR37944_i (EC 3.1.13.1), no gene assigned.
- H2O + a RNA-DNA hybrid <=> DNA + a nucleoside monophosphate in the intracellular. MNXR61655_i (EC 3.1.26.4), encoded by MetaCyc_GHQ6_1497_MONOMER.
- a nucleoside monophosphate <=> RNase II degradation substrate mRNA in the intracellular. MNXR36848_i (EC 3.1.13.1), encoded by MetaCyc_GHQ6_1677_MONOMER.
- RNase R degradation substrate RNA: + H2O <=> a nucleoside monophosphate + a diribonucleotide: in the intracellular. RXN0-7023, encoded by MetaCyc_GHQ6_1649_MONOMER.
- DNA <=> DNA + a nucleoside monophosphate in the intracellular. MNXR36846_i (EC 3.1.11.2), encoded by MetaCyc_GHQ6_1998_MONOMER.
- H2O + DNA <=> a 5'-phospho terminated DNA + a 3'-hydroxy terminated DNA in the intracellular. MNXR61647_i (EC 3.1.21.7), encoded by MetaCyc_GHQ6_809_MONOMER.
- ATP + DNA <=> ADP + a double stranded DNA with 5'-terminal phosphate + phosphate in the intracellular. MNXR36856_i (EC 3.1.21.3), encoded by MetaCyc_GHQ6_1086_MONOMER or MetaCyc_GHQ6_1088_MONOMER or MetaCyc_GHQ6_1089_MONOMER or MetaCyc_GHQ6_2262_MONOMER.
- DNA + 2,6-diamino-5-formamido-4-hydroxypyrimidine <=> a DNA containing ring-opened 7-methylguanine + H2O in the intracellular. MNXR36914_i (EC 3.2.2.23), encoded by MetaCyc_GHQ6_1518_MONOMER.
- a polycistronic tRNA precursor <=> a polycistronic tRNA precursor + a tRNA precursor with a 5' extension and a long 3' trailer in the intracellular. MNXR24306_i (EC 3.1.26.12), encoded by MetaCyc_GHQ6_1677_MONOMER or MetaCyc_GHQ6_1756_MONOMER.
- diphosphate(3-) + AMP + a (R)-2-hydroxy straight chain 2,3,4-saturated fatty acyl CoA <=> CoA + ATP + a (R)-2-hydroxy straight chain 2,3,4-saturated fatty acid in the intracellular. MNXR64146_i (EC 6.2.1.-), no gene assigned.
- diphosphate(3-) + a uridylylated PII protein <=> a PII protein + UTP (3-) in the intracellular. MNXR24870_i (EC 2.7.7.59), encoded by MetaCyc_GHQ6_1510_MONOMER.
- H(+) + a 1,2-diacylglycerol-3-phosphate + CTP(3-) <=> diphosphate(3-) + a CDP-2,3,4-saturated-diacylglycerol in the intracellular. MNXR63932_i (EC 2.7.7.41), encoded by MetaCyc_GHQ6_1486_MONOMER.
- 2 H(+) + diphosphate(3-) + AMP + glutamyl-queuosine at position 34 of a tRNAAsp <=> ATP + L-glutamate + queuosine at position 34 of a tRNAAsp in the intracellular. MNXR63924_i (EC 2.4.1.-), encoded by MetaCyc_GHQ6_218_MONOMER.
- ATP + an N10-formyl-tetrahydrofolate + L-glutamate <=> ADP + an N10-formyl-tetrahydrofolate + phosphate in the intracellular. MNXR37110_i (EC 6.3.2.17), encoded by MetaCyc_GHQ6_1759_MONOMER.
- ADP + an N10-formyl-tetrahydrofolate + phosphate <=> a tetrahydrofolate-glutamate + ATP + formate in the intracellular. MNXR22734_i (EC 6.3.4.3), encoded by MetaCyc_GHQ6_1215_MONOMER.
- H2O + GTP <=> H(+) + formate + 7,8-dihydroneopterin 3'-triphosphate(4-) in the intracellular. GTP 7,8-8,9-dihydrolase (EC 3.5.4.16), encoded by MetaCyc_GHQ6_1954_MONOMER.
- H(+) + N(2)-formyl-N(1)-(5-phospho-D-ribosyl)glycinamide(2-) + ADP + phosphate <=> ATP + formate + N(1)-(5-phospho-D-ribosyl)glycinamide(1-) in the intracellular. glycinamide ribonucleotide transformylase (EC 2.1.2.-), encoded by MetaCyc_GHQ6_774_MONOMER or MetaCyc_GHQ6_2009_MONOMER.
- H2O + formyl-L-methionyl peptide <=> H(+) + formate + methionyl peptide in the intracellular. Formyl-L-methionyl peptide amidohydrolase (EC 3.5.1.88), encoded by MetaCyc_GHQ6_1285_MONOMER or MetaCyc_GHQ6_1996_MONOMER.
- a tetrahydrofolate-glutamate + ATP + L-glutamate <=> a tetrahydrofolate-glutamate + ADP + phosphate in the intracellular. MNXR37108_i (EC 6.3.2.17), encoded by MetaCyc_GHQ6_1759_MONOMER.
- a 5,10-methylene-tetrahydrofolate + ATP + L-glutamate <=> a 5,10-methylene-tetrahydrofolate + ADP + phosphate in the intracellular. MNXR37935_i (EC 6.3.2.17), encoded by MetaCyc_GHQ6_1759_MONOMER.
- H(+) + canavaninosuccinate + diphosphate(3-) + AMP <=> O-ureidohomoserine + ATP + L-aspartate(1-) in the intracellular. MNXR20784_i (EC 6.3.4.5), encoded by MetaCyc_GHQ6_1131_MONOMER.
- carbamoyl phosphate(2-) + L-canaline <=> O-ureidohomoserine + phosphate in the intracellular. MNXR23556_i (EC 2.1.3.-), encoded by MetaCyc_GHQ6_1129_MONOMER.
- an L-amino acid + L-aspartate(1-) <=> a dipetide with aspartate at N-terminal + H2O in the intracellular. MNXR36924_i (EC 3.4.13.21), encoded by MetaCyc_GHQ6_1200_MONOMER.
- ATP + a glutamine synthase <=> diphosphate(3-) + adenylyl-glutamine synthase in the intracellular. MNXR20434_i (EC 2.7.7.42), encoded by MetaCyc_GHQ6_1643_MONOMER.
- H(+) + 2 phosphate <=> diphosphate(3-) + H2O in the intracellular. diphosphate phosphohydrolase (EC 3.6.1.1), encoded by MetaCyc_GHQ6_1959_MONOMER.
- 2 H(+) + diphosphate(3-) + AMP + a [tRNAIle2]-2-lysidine34 <=> a [tRNAIle2]-cytidine34 + ATP + L-lysinium(1+) in the intracellular. MNXR63196_i (EC 6.3.4.19), encoded by MetaCyc_GHQ6_1957_MONOMER.
- H(+) + isobutyryl-CoA + FAD <=> H(+) + FADH2 + methylacrylyl-CoA in the intracellular. MNXR62024_i (EC 1.3.8.-), no gene assigned.
- H2O + methylacrylyl-CoA <=> 3-hydroxy-2-methylpropanoyl-CoA(4-) in the intracellular. MNXR62029_i (EC 4.2.1.17), encoded by MetaCyc_GHQ6_738_MONOMER or MetaCyc_GHQ6_821_MONOMER.
- H(+) + CoA + 3-hydroxy-2-isobutyrate <=> 3-hydroxy-2-methylpropanoyl-CoA(4-) + H2O in the intracellular. 3-Hydroxy-2-methylpropanoyl-CoA hydrolase (EC 3.1.2.4), encoded by MetaCyc_GHQ6_821_MONOMER.
- 2 H(+) + 2 superoxide <=> hydrogen peroxide + dioxygen in the intracellular. superoxide:superoxide oxidoreductase (EC 1.15.1.1), encoded by MetaCyc_GHQ6_2209_MONOMER or MetaCyc_GHQ6_2267_MONOMER.
- H(+) + 2-iminoacetate + hydrogen peroxide <=> glycine + dioxygen in the intracellular. MNXR22261_i (EC 1.4.3.19), encoded by MetaCyc_GHQ6_34_MONOMER.
- H(+) + thioredoxin disulfide + HSO(3)(-) + hydrogen sulfide <=> thioredoxin + trioxidosulfanidosulfate(1-) in the intracellular. MNXR63944_i (EC 2.8.1.-), encoded by MetaCyc_GHQ6_608_MONOMER or MetaCyc_GHQ6_1233_MONOMER or MetaCyc_GHQ6_2047_MONOMER.
- thioredoxin + ribonucleoside diphosphate <=> thioredoxin disulfide + H2O + 2'-deoxyribonucleoside diphosphate in the intracellular. 2'-Deoxyribonucleoside diphosphate:oxidized-thioredoxin 2'-oxidoreductase (EC 1.17.4.1), encoded by MetaCyc_GHQ6_1821_MONOMER or MetaCyc_GHQ6_1824_MONOMER or MetaCyc_GHQ6_1892_MONOMER.
- thioredoxin <=> thioredoxin disulfide + 2 e(-) in the intracellular. MNXR64198_i, no gene assigned.
- protein polypeptide chain <=> a peptide in the intracellular. MNXR61742_i (EC 3.4.11.15, 3.4.11.20, 3.4.11.21, 3.4.11.3, 3.4.11.6, 3.4.18.1, 3.4.21.-, 3.4.21.1, 3.4.21.10, 3.4.21.100, 3.4.21.102, 3.4.21.103, 3.4.21.106, 3.4.21.107, 3.4.21.108, 3.4.21.109, 3.4.21.112, 3.4.21.117, 3.4.21.118, 3.4.21.12, 3.4.21.19, 3.4.21.2, 3.4.21.20, 3.4.21.25, 3.4.21.26, 3.4.21.3, 3.4.21.34, 3.4.21.35, 3.4.21.36, 3.4.21.37, 3.4.21.39, 3.4.21.4, 3.4.21.48, 3.4.21.49, 3.4.21.50, 3.4.21.53, 3.4.21.57, 3.4.21.59, 3.4.21.61, 3.4.21.62, 3.4.21.63, 3.4.21.64, 3.4.21.65, 3.4.21.66, 3.4.21.67, 3.4.21.70, 3.4.21.71, 3.4.21.76, 3.4.21.78, 3.4.21.79, 3.4.21.80, 3.4.21.81, 3.4.21.82, 3.4.21.90, 3.4.21.91, 3.4.21.92, 3.4.21.93, 3.4.21.94, 3.4.21.96, 3.4.21.97, 3.4.21.99, 3.4.22.1, 3.4.22.10, 3.4.22.15, 3.4.22.16, 3.4.22.2, 3.4.22.25, 3.4.22.27, 3.4.22.3, 3.4.22.30, 3.4.22.31, 3.4.22.32, 3.4.22.33, 3.4.22.34, 3.4.22.35, 3.4.22.37, 3.4.22.38, 3.4.22.39, 3.4.22.41, 3.4.22.42, 3.4.22.43, 3.4.22.44, 3.4.22.46, 3.4.22.47, 3.4.22.48, 3.4.22.50, 3.4.22.51, 3.4.22.52, 3.4.22.6, 3.4.22.67, 3.4.22.7, 3.4.22.8, 3.4.23.1, 3.4.23.12, 3.4.23.16, 3.4.23.18, 3.4.23.19, 3.4.23.2, 3.4.23.20, 3.4.23.21, 3.4.23.22, 3.4.23.23, 3.4.23.24, 3.4.23.25, 3.4.23.26, 3.4.23.28, 3.4.23.29, 3.4.23.3, 3.4.23.30, 3.4.23.31, 3.4.23.32, 3.4.23.34, 3.4.23.40, 3.4.23.41, 3.4.23.42, 3.4.23.44, 3.4.23.47, 3.4.23.49, 3.4.23.5, 3.4.24.1, 3.4.24.11, 3.4.24.12, 3.4.24.15, 3.4.24.17, 3.4.24.18, 3.4.24.20, 3.4.24.21, 3.4.24.22, 3.4.24.23, 3.4.24.24, 3.4.24.25, 3.4.24.26, 3.4.24.27, 3.4.24.28, 3.4.24.29, 3.4.24.30, 3.4.24.31, 3.4.24.33, 3.4.24.34, 3.4.24.35, 3.4.24.36, 3.4.24.37, 3.4.24.38, 3.4.24.39, 3.4.24.40, 3.4.24.41, 3.4.24.42, 3.4.24.43, 3.4.24.44, 3.4.24.45, 3.4.24.46, 3.4.24.47, 3.4.24.48, 3.4.24.49, 3.4.24.50, 3.4.24.51, 3.4.24.52, 3.4.24.53, 3.4.24.54, 3.4.24.6, 3.4.24.60, 3.4.24.61, 3.4.24.62, 3.4.24.63, 3.4.24.65, 3.4.24.66, 3.4.24.67, 3.4.24.69, 3.4.24.72, 3.4.24.73, 3.4.24.74, 3.4.24.78, 3.4.24.81, 3.4.24.83, 3.4.24.85, 3.4.25.1, 5.3.4.1), encoded by MetaCyc_GHQ6_308_MONOMER or MetaCyc_GHQ6_690_MONOMER or MetaCyc_GHQ6_896_MONOMER or MetaCyc_GHQ6_274_MONOMER or MetaCyc_GHQ6_792_MONOMER or MetaCyc_GHQ6_319_MONOMER or MetaCyc_GHQ6_160_MONOMER.
- H2O + protein polypeptide chain <=> a peptide in the intracellular. MNXR61807_i (EC 3.4.24.-, 3.4.24.55, 3.4.24.76, 3.4.24.77), encoded by MetaCyc_GHQ6_308_MONOMER or MetaCyc_GHQ6_690_MONOMER or MetaCyc_GHQ6_896_MONOMER.
- oligopeptide <=> a peptide in the intracellular. MNXR61783_i (EC 3.4.21.83, 3.4.24.16, 3.4.24.70), encoded by MetaCyc_GHQ6_308_MONOMER or MetaCyc_GHQ6_690_MONOMER or MetaCyc_GHQ6_896_MONOMER or MetaCyc_GHQ6_1895_MONOMER.
- H2O + a O-sialoglycoprotein <=> a peptide in the intracellular. MNXR61809_i (EC 3.4.24.57), encoded by MetaCyc_GHQ6_530_MONOMER.
- H2O + protein polypeptide chain <=> an L-amino acid + a peptide in the intracellular. MNXR61741_i (EC 3.4.11.-, 3.4.11.13, 3.4.11.22, 3.4.11.23), encoded by MetaCyc_GHQ6_1212_MONOMER or MetaCyc_GHQ6_1774_MONOMER.